Carbon fixation pathways in prokaryotes in Rhizobium meliloti (strain 1021)
Subsystem of Path2Models BMID000000141718, a genome-scale metabolic model of Rhizobium meliloti (strain 1021). It holds 34 reactions and 79 genes.
The model assigns no subsystems; reactions are grouped by the KEGG pathway of their KEGG reaction, so a group may be only a fragment of its pathway. Arrows are two-way because the pipeline did not curate directions.

- ADP + phosphate + succinyl-CoA(5-) <-> CoA + succinate(2-) + ATP in the intracellular. Succinate:CoA ligase (ADP-forming) (EC 6.2.1.4, 6.2.1.5), encoded by SMc02480 or SMc02481.
- H(+) + succinate(2-) + FAD <-> H(+) + FADH2 + fumarate(2-) in the intracellular. Succinate:(acceptor) oxidoreductase (EC 1.3.5.1, 1.3.99.1), encoded by SMc02463 or SMc02464 or SMc02465 or SMc02466.
- H2O + fumarate(2-) <-> (S)-malate in the intracellular. (S)-malate hydro-lyase (fumarate-forming) (EC 4.2.1.2), encoded by SMc00149 or MetaCyc_GJF6_1907_MONOMER.
- H(+) + NADH(2-) + oxaloacetate <-> NAD(+) + (S)-malate in the intracellular. (S)-malate:NAD+ oxidoreductase (EC 1.1.1.299, 1.1.1.37, 1.1.1.38), encoded by SMc02479 or MetaCyc_GJF6_3133_MONOMER.
- succinyl-CoA(5-) + (S)-malate <-> (S)-malyl-CoA + succinate(2-) in the intracellular. succinyl-CoA:malate CoA-transferase (EC 2.8.3.-), encoded by SMc02480 or SMc02481.
- acetyl-CoA(4-) + glyoxylate <-> (S)-malyl-CoA in the intracellular. (3S)-3-carboxy-3-hydroxypropanoyl-CoA glyoxylate-lyase (acetyl-CoA-forming) (EC 4.1.3.24), no gene assigned.
- H(+) + NADH(2-) + acetoacetyl-CoA(4-) <-> (S)-3-hydroxybutanoyl-CoA(4-) + NAD(+) in the intracellular. (S)-3-Hydroxybutanoyl-CoA:NAD+ oxidoreductase (EC 1.1.1.157, 1.1.1.211, 1.1.1.35), encoded by SMc02227 or SMc00727.
- H2O + crotonoyl-CoA(4-) <-> (S)-3-hydroxybutanoyl-CoA(4-) in the intracellular. (S)-3-Hydroxybutanoyl-CoA hydro-lyase (EC 4.2.1.-, 4.2.1.116, 4.2.1.17, 4.2.1.55), encoded by SM_b20752 or SMc01153 or SMc02227 or MetaCyc_GJF6_4987_MONOMER or MetaCyc_GJF6_1272_MONOMER.
- H(+) + NADH(2-) + (6R)-5,10-methylenetetrahydrofolate <-> 5-methyltetrahydrofolate(2-) + NAD(+) in the intracellular. 5-methyltetrahydrofolate:NAD+ oxidoreductase (EC 1.5.1.20), encoded by SMa2143 or SMc01843 or MetaCyc_GJF6_2253_MONOMER or MetaCyc_GJF6_6171_MONOMER.
- H2O + cis-aconitate(3-) <-> isocitrate(3-) in the intracellular. isocitrate hydro-lyase (cis-aconitate-forming) (EC 4.2.1.3), encoded by SMc03846.
- CO(2) + 2-oxoglutarate + NADPH <-> NADP(+) + isocitrate(3-) in the intracellular. Isocitrate:NADP+ oxidoreductase (decarboxylating) (EC 1.1.1.42), encoded by SMc00480.
- H(+) + malonyl-CoA(5-) + NADPH <-> CoA + 3-oxopropanoate + NADP(+) in the intracellular. 3-oxopropanoate:NADP+ oxidoreductase (CoA-malonylating) (EC 1.2.1.-, 1.2.1.18, 1.2.1.75), encoded by SMc00781.
- (6R)-5,10-methylenetetrahydrofolate + NADP(+) <-> (6R)-5,10-methenyltetrahydrofolate + NADPH in the intracellular. 5,10-methylenetetrahydrofolate:NADP+ oxidoreductase (EC 1.5.1.5), encoded by SMc02604 or SMc03059 or MetaCyc_GJF6_87_MONOMER or MetaCyc_GJF6_710_MONOMER.
- H2O + (6R)-5,10-methenyltetrahydrofolate <-> H(+) + 10-formyltetrahydrofolate(2-) in the intracellular. 5,10-Methenyltetrahydrofolate 5-hydrolase (decyclizing) (EC 3.5.4.9, 6.3.4.3), encoded by SMc02604 or SMc03059 or MetaCyc_GJF6_710_MONOMER.
- ATP + formate + (6S)-5,6,7,8-tetrahydrofolate <-> 10-formyltetrahydrofolate(2-) + ADP + phosphate in the intracellular. Formate:tetrahydrofolate ligase (ADP-forming) (EC 3.5.4.9, 6.3.4.3), encoded by SMc02728 or SMc00614 or SMc04088 or MetaCyc_GJF6_2445_MONOMER.
- formate + NADP(+) <-> CO(2) + NADPH in the intracellular. formate:NADP+ oxidoreductase (EC 1.2.1.2, 1.2.1.43), encoded by SMa0002 or SMa0005 or SMa0007 or SMa0478 or SMc02524 or SMc02525 or SMc03086 or SMc04444 or MetaCyc_GJF6_5007_MONOMER.
- H(+) + CO(2) + reduced ferredoxin + acetyl-CoA(4-) <-> CoA + oxidized ferredoxin + pyruvate in the intracellular. pyruvate:ferredoxin 2-oxidoreductase (CoA-acetylating) (EC 1.2.7.-, 1.2.7.1), encoded by SMc01030 or SMc01031 or SMc01032 or SMc01035 or SMc02487 or SMc03204.
- 2 H(+) + CO(2) + 2 reduced ferredoxin + succinyl-CoA(5-) <-> CoA + 2 oxidized ferredoxin + 2-oxoglutarate in the intracellular. 2-oxoglutarate:ferredoxin oxidoreductase (decarboxylating) (EC 1.2.7.3), encoded by SM_b20019 or SMc01035 or SMc02482 or SMc02483 or SMc02487 or SMc03204.
- pyruvate + ATP + bicarbonate <-> H(+) + oxaloacetate + ADP + phosphate in the intracellular. Pyruvate:carbon-dioxide ligase (ADP-forming) (EC 6.4.1.1), encoded by SMc03895 or MetaCyc_GJF6_3369_MONOMER.
- CoA + citrate + ATP <-> acetyl-CoA(4-) + oxaloacetate + ADP + phosphate in the intracellular. acetyl-CoA:oxaloacetate C-acetyltransferase [(pro-S)-carboxymethyl-forming, ADP-phosphorylating] (EC 2.3.3.8, 4.1.3.6), encoded by SMc02087 or SMc03793.
- diphosphate(3-) + AMP + acetyl-CoA(4-) <-> CoA + acetate + ATP in the intracellular. Acetate:CoA ligase (AMP-forming) (EC 6.2.1.1), encoded by SMc00741 or SMc04093 or MetaCyc_GJF6_736_MONOMER or MetaCyc_GJF6_3418_MONOMER.
- acetyl phosphate(2-) + ADP <-> acetate + ATP in the intracellular. ATP:acetate phosphotransferase (EC 2.7.2.1, 2.7.2.15), encoded by SM_b21184 or MetaCyc_GJF6_4285_MONOMER.
- CoA + acetoacetyl-CoA(4-) <-> 2 acetyl-CoA(4-) in the intracellular. Acetyl-CoA:acetyl-CoA C-acetyltransferase (EC 2.3.1.16, 2.3.1.9), encoded by SMa1450 or SMc00262 or SMc02228 or SMc03879.
- CoA + acetyl phosphate(2-) <-> acetyl-CoA(4-) + phosphate in the intracellular. acetyl-CoA:phosphate acetyltransferase (EC 2.3.1.8), encoded by SM_b21532 or MetaCyc_GJF6_4405_MONOMER.
- H(+) + malonyl-CoA(5-) + ADP + phosphate <-> acetyl-CoA(4-) + ATP + bicarbonate in the intracellular. Acetyl-CoA:carbon-dioxide ligase (ADP-forming) (EC 6.4.1.2), encoded by SMc00690 or SMc01344 or SMc01345 or SMc02764.
- H(+) + (S)-methylmalonyl-CoA(5-) + ADP + phosphate <-> ATP + bicarbonate + propionyl-CoA(4-) in the intracellular. Propanoyl-CoA:carbon-dioxide ligase (ADP-forming) (EC 6.4.1.3), encoded by SM_b20755 or SM_b20756.
- acetyl-CoA(4-) + oxaloacetate <-> (3S)-citryl-CoA(6-) in the intracellular. (3S)-citryl-CoA oxaloacetate-lyase (acetyl-CoA-forming) (EC 4.1.3.34), encoded by MetaCyc_GJF6_3264_MONOMER.
- H(+) + oxaloacetate + phosphate <-> CO(2) + H2O + phosphoenolpyruvate in the intracellular. phosphate:oxaloacetate carboxy-lyase (adding phosphate;phosphoenolpyruvate-forming) (EC 4.1.1.31), encoded by SMc02562.
- pyruvate + ATP + phosphate <-> H(+) + diphosphate(3-) + AMP + phosphoenolpyruvate in the intracellular. ATP:pyruvate,phosphate phosphotransferase (EC 2.7.9.1), encoded by SMc00025 or MetaCyc_GJF6_953_MONOMER.
- H2O + pyruvate + ATP <-> 2 H(+) + AMP + phosphoenolpyruvate + phosphate in the intracellular. ATP:pyruvate,water phosphotransferase (EC 2.7.9.2), encoded by SMc04005 or MetaCyc_GJF6_953_MONOMER.
- H2O + cis-aconitate(3-) <-> citrate in the intracellular. citrate hydro-lyase (cis-aconitate-forming) (EC 4.2.1.3, 4.2.1.4), encoded by SMc03846 or MetaCyc_GJF6_3320_MONOMER.
- succinyl-CoA(5-) <-> (R)-methylmalonyl-CoA(5-) in the intracellular. (R)-Methylmalonyl-CoA CoA-carbonylmutase (EC 5.4.99.2), encoded by SM_b20757.
- (R)-methylmalonyl-CoA(5-) <-> (S)-methylmalonyl-CoA(5-) in the intracellular. Methylmalonyl-CoA epimerase (EC 5.1.99.1), encoded by SMc01930.
- H2O + acryloyl-CoA(4-) <-> 3-hydroxypropanoyl-CoA(4-) in the intracellular. 3-Hydroxypropionyl-CoA hydro-lyase (EC 4.2.1.116, 4.2.1.17), encoded by SM_b20752 or SMc01153 or SMc02227.